Pathway: Riboflavin metabolism - Anaplasma phagocytophilum JM
KEGG pathway apha00740
Organism: Anaplasma phagocytophilum JM (Prokaryotes > Bacteria > Alphaproteobacteria > Anaplasma)
Genes are placed on KEGG's reference pathway by orthology. The organism may not use every step.
Class: Metabolism > Metabolism of cofactors and vitamins

Riboflavin biosynthesis, plants and bacteria, GTP => riboflavin/FMN/FAD (module M00125, partly present):
1) GTP => 2,5-Diamino-6-(5-phospho-D-ribosylamino)pyrimidin-4(3H)-one. GTP + 4 H2O <=> Formate + 2,5-Diamino-6-(5-phospho-D-ribosylamino)pyrimidin-4(3H)-one + 2 Orthophosphate (R00425, EC 3.5.4.25). Catalysed by GTP cyclohydrolase II: WSQ_06165.
2) 2,5-Diamino-6-(5-phospho-D-ribosylamino)pyrimidin-4(3H)-one => 5-Amino-6-(5'-phosphoribosylamino)uracil. 2,5-Diamino-6-(5-phospho-D-ribosylamino)pyrimidin-4(3H)-one + H2O <=> 5-Amino-6-(5'-phosphoribosylamino)uracil + Ammonia (R03459, EC 3.5.4.26). Catalysed by diaminohydroxyphosphoribosylaminopyrimidine deaminase / 5-amino-6-(5-phosphoribosylamino)uracil reductase: WSQ_00170.
3) 5-Amino-6-(5'-phosphoribosylamino)uracil => 5-Amino-6-(5'-phospho-D-ribitylamino)uracil. 5-Amino-6-(5'-phospho-D-ribitylamino)uracil + NADP+ <=> 5-Amino-6-(5'-phosphoribosylamino)uracil + NADPH + H+ (R03458, EC 1.1.1.193). Catalysed by diaminohydroxyphosphoribosylaminopyrimidine deaminase / 5-amino-6-(5-phosphoribosylamino)uracil reductase: WSQ_00170.
4) 5-Amino-6-(5'-phospho-D-ribitylamino)uracil => 5-Amino-6-(1-D-ribitylamino)uracil. Reaction R07280. No gene is listed for this step.
5) New starting compound: D-Ribulose 5-phosphate => L-3,4-Dihydroxybutan-2-one 4-phosphate. D-Ribulose 5-phosphate <=> L-3,4-Dihydroxybutan-2-one 4-phosphate + Formate (R07281, EC 4.1.99.12). Catalysed by 3,4-dihydroxy 2-butanone 4-phosphate synthase: WSQ_06235.
6) 5-Amino-6-(1-D-ribitylamino)uracil + L-3,4-Dihydroxybutan-2-one 4-phosphate => 6,7-Dimethyl-8-(D-ribityl)lumazine. 5-Amino-6-(1-D-ribitylamino)uracil + L-3,4-Dihydroxybutan-2-one 4-phosphate <=> 6,7-Dimethyl-8-(D-ribityl)lumazine + 2 H2O + Orthophosphate (R04457, EC 2.5.1.78). Catalysed by 6,7-dimethyl-8-ribityllumazine synthase: WSQ_02600.
7) 6,7-Dimethyl-8-(D-ribityl)lumazine => Riboflavin. 2 6,7-Dimethyl-8-(D-ribityl)lumazine <=> Riboflavin + 5-Amino-6-(1-D-ribitylamino)uracil (R00066, EC 2.5.1.9). Catalysed by riboflavin synthase: WSQ_00525.
8) Riboflavin => FMN. ATP + Riboflavin <=> ADP + FMN (R00549, EC 2.7.1.26). Catalysed by riboflavin kinase / FMN adenylyltransferase: WSQ_05410.
9) FMN => FAD. ATP + FMN <=> Diphosphate + FAD (R00161, EC 2.7.7.2). Catalysed by riboflavin kinase / FMN adenylyltransferase: WSQ_05410.

Further reactions:
* Dimethylallyl phosphate + Reduced FMN => Prenylated FMNH2. Dimethylallyl phosphate + Reduced FMN <=> Prenylated FMNH2 + Orthophosphate (R11225, EC 2.5.1.129). Catalysed by flavin prenyltransferase: WSQ_03525.
